Clostridium_15 (cgj-tang/MAMBO_MCMC_run): Purine metabolism
Organism: an organism or community that the file does not name
50 reactions and 29 genes.
The model file names no subsystems; reactions are grouped by the subsystem or pathway that their identifiers have in BiGG, VMH, KEGG or MetaCyc, so a group may be only a fragment of its pathway.

1. Ribonucleotide reductase: ATP (rxn05232_c0), EC 1.17.4.2
   ATP + trdrd -> H2O + dATP + trdox  (cytosol_0)
   Genes: kb|g.376.peg.1011

2. 10-Formyltetrahydrofolate:5'-phosphoribosyl-5-amino-4- (rxn03137_c0), EC 2.1.2.3
   10-Formyltetrahydrofolate + AICAR <-> Tetrahydrofolate + FAICAR  (cytosol_0)
   Genes: (kb|g.376.peg.1628) and (kb|g.376.peg.1628)

3. 10-Formyltetrahydrofolate:5'-phosphoribosylglycinamide (rxn03004_c0), EC 2.1.2.2
   10-Formyltetrahydrofolate + GAR <-> H+ + Tetrahydrofolate + N-Formyl-GAR  (cytosol_0)
   Genes: kb|g.376.peg.1709

4. 5'-Phosphoribosylformylglycinamide:L-glutamine amido-ligase (rxn03084_c0), EC 6.3.5.3
   H2O + ATP + L-Glutamine + N-Formyl-GAR <-> ADP + Phosphate + L-Glutamate + H+ + 5'-Phosphoribosylformylglycinamidine  (cytosol_0)
   Genes: unknown gene and (kb|g.376.peg.359) and (kb|g.376.peg.359)

5. 5-Phosphoribosylamine:pyrophosphate phosphoribosyltransferase (rxn00790_c0), EC 2.4.2.14
   PPi + L-Glutamate + 5-Phosphoribosylamine <-> H2O + L-Glutamine + PRPP  (cytosol_0)
   Genes: kb|g.376.peg.1295

6. Xanthosine-5'-phosphate:L-glutamine amido-ligase (AMP-forming) (rxn00917_c0), EC 6.3.5.2
   H2O + ATP + L-Glutamine + XMP -> PPi + AMP + L-Glutamate + H+ + GMP  (cytosol_0)
   Genes: kb|g.376.peg.1648

7. ATP:(d)GMP phosphotransferase (rxn00239_c0), EC 2.7.4.8
   ATP + GMP <-> ADP + GDP  (cytosol_0)
   Genes: kb|g.376.peg.79

8. Guanosine 5'-monophosphate phosphohydrolase (rxn00913_c0), EC 3.1.3.5
   H2O + GMP -> Phosphate + H+ + Guanosine  (cytosol_0)
   Genes: kb|g.376.peg.1602

9. guanosine:orthophosphate ribosyltransferase (rxn01548_c0), EC 2.4.2.1, 2.4.2.15
   Phosphate + H+ + Guanosine <-> Guanine + Ribose 1-phosphate  (cytosol_0)
   Genes: (kb|g.376.peg.299) or (kb|g.376.peg.270)

10. Deoxyguanosine:orthophosphate ribosyltransferase (rxn01446_c0), EC 2.4.2.1, 2.4.2.4
   Phosphate + H+ + Deoxyguanosine <-> Guanine + deoxyribose-1-phosphate  (cytosol_0)
   Genes: (kb|g.376.peg.299) or (kb|g.376.peg.270)

11. GMP:pyrophosphate phosphoribosyltransferase (rxn00915_c0), EC 2.4.2.22, 2.4.2.7, 2.4.2.8
   PRPP + Guanine -> PPi + GMP  (cytosol_0)
   Genes: (kb|g.376.peg.1381) or (kb|g.376.peg.672)

12. Xanthosine-5'-phosphate:ammonia ligase (AMP-forming) (rxn00916_c0), EC 6.3.4.1, 6.3.5.2
   PPi + AMP + H+ + GMP -> ATP + NH3 + XMP  (cytosol_0)
   Genes: unknown gene

13. IMP:NAD+ oxidoreductase (rxn00834_c0), EC 1.1.1.205
   H2O + NAD + IMP <-> NADH + H+ + XMP  (cytosol_0)
   Genes: (kb|g.376.peg.2108) or (kb|g.376.peg.1141)

14. Xanthosine 5'-phosphate phosphohydrolase (rxn01961_c0), EC 3.1.3.5
   H2O + XMP -> Phosphate + H+ + Xanthosine  (cytosol_0)
   Genes: kb|g.376.peg.1602

15. Xanthosine:orthophosphate ribosyltransferase (rxn01649_c0), EC 2.4.2.-, 2.4.2.1
   Phosphate + H+ + Xanthosine <-> XAN + Ribose 1-phosphate  (cytosol_0)
   Genes: (kb|g.376.peg.299) or (kb|g.376.peg.270)

16. xanthine:NAD+ oxidoreductase (rxn01522_c0), EC 1.1.1.204, 1.17.1.4
   H2O + NAD + XAN -> NADH + H+ + Urate  (cytosol_0)
   Genes: (kb|g.376.peg.1589) and (kb|g.376.peg.1731) and (kb|g.376.peg.1899)

17. Xanthine:NAD+ oxidoreductase (rxn01297_c0), EC 1.17.1.4
   H2O + NAD + HYXN <-> NADH + H+ + XAN  (cytosol_0)
   Genes: (kb|g.376.peg.1589) or (kb|g.376.peg.1731) or (kb|g.376.peg.1899)

18. XMP:pyrophosphate phosphoribosyltransferase (rxn01544_c0), EC 2.4.2.22, 2.4.2.8
   PRPP + XAN -> PPi + XMP  (cytosol_0)
   Genes: ((kb|g.376.peg.1381) or (kb|g.376.peg.672)) or (kb|g.376.peg.1814)

19. Adenosine:orthophosphate ribosyltransferase (rxn01138_c0), EC 2.4.2.1
   Phosphate + H+ + Adenosine <-> Adenine + Ribose 1-phosphate  (cytosol_0)
   Genes: (kb|g.376.peg.299) or (kb|g.376.peg.270)

20. AMP:pyrophosphate phosphoribosyltransferase (rxn00139_c0), EC 2.4.2.7, 2.4.2.8
   PRPP + Adenine -> PPi + AMP  (cytosol_0)
   Genes: kb|g.376.peg.1729

21. Deoxyadenosine:orthophosphate ribosyltransferase (rxn01859_c0), EC 2.4.2.1
   Phosphate + H+ + Deoxyadenosine <-> Adenine + deoxyribose-1-phosphate  (cytosol_0)
   Genes: (kb|g.376.peg.299) or (kb|g.376.peg.270)

22. Deoxyinosine:orthophosphate ribosyltransferase (rxn01985_c0), EC 2.4.2.1, 2.4.2.4
   Phosphate + H+ + Deoxyinosine <-> HYXN + deoxyribose-1-phosphate  (cytosol_0)
   Genes: (kb|g.376.peg.299) or (kb|g.376.peg.270)

23. IMP:pyrophosphate phosphoribosyltransferase (rxn00836_c0), EC 2.4.2.8
   PRPP + HYXN -> PPi + IMP  (cytosol_0)
   Genes: (kb|g.376.peg.1381) or (kb|g.376.peg.672)

24. IMP 1,2-hydrolase (decyclizing) (rxn00832_c0), EC 2.1.2.3, 3.5.4.10
   H2O + IMP <-> FAICAR  (cytosol_0)
   Genes: (kb|g.376.peg.1628) and (kb|g.376.peg.1628)

25. Inosine 5'-monophosphate phosphohydrolase (rxn00831_c0), EC 3.1.3.5, 3.1.3.99
   H2O + IMP -> Phosphate + H+ + Inosine  (cytosol_0)
   Genes: kb|g.376.peg.1602

26. inosine:orthophosphate ribosyltransferase (rxn01358_c0), EC 2.4.2.1, 2.4.2.15
   Phosphate + H+ + Inosine <-> HYXN + Ribose 1-phosphate  (cytosol_0)
   Genes: (kb|g.376.peg.299) or (kb|g.376.peg.270)

27. Inosine ribohydrolase (rxn01299_c0), EC 3.2.2.1, 3.2.2.2, 3.2.2.8
   D-Ribose + HYXN -> H2O + Inosine  (cytosol_0)
   Genes: unknown gene

28. Guanosine ribohydrolase (rxn01226_c0), EC 3.2.2.1, 3.2.2.8
   D-Ribose + Guanine -> H2O + Guanosine  (cytosol_0)
   Genes: unknown gene

29. 2-(Formamido)-N1-(5-phosphoribosyl)acetamidine cyclo-ligase (rxn02937_c0), EC 6.3.3.1
   ATP + 5'-Phosphoribosylformylglycinamidine <-> ADP + Phosphate + H+ + AIR  (cytosol_0)
   Genes: kb|g.376.peg.1412

30. ATP:GTP 3'-pyrophosphotransferase (rxn00303_c0), EC 2.7.6.5
   ATP + GTP <-> AMP + Guanosine 5'-triphosphate,3'-diphosphate  (cytosol_0)
   Genes: (kb|g.376.peg.1596) or (kb|g.376.peg.2276)

31. ATP:AMP phosphotransferase (rxn01127_c0), EC 2.7.4.11, 2.7.4.3
   ATP + dAMP <-> ADP + dADP  (cytosol_0)
   Genes: kb|g.376.peg.1626

32. 2'-Deoxyadenosine 5'-monophosphate phosphohydrolase (rxn01507_c0), EC 3.1.3.5
   H2O + dAMP -> Phosphate + H+ + Deoxyadenosine  (cytosol_0)
   Genes: kb|g.376.peg.1602

33. 1-(5-Phosphoribosyl)-5-amino-4-carboxyimidazole:L-aspartate ligase (rxn03147_c0), EC 6.3.2.6
   ATP + L-Aspartate + 5'-Phosphoribosyl-4-carboxy-5-aminoimidazole <-> ADP + Phosphate + 2 H+ + SAICAR  (cytosol_0)
   Genes: kb|g.376.peg.834

34. ADPribose ribophosphohydrolase (rxn00775_c0), EC 3.6.1.-, 3.6.1.13, 3.6.1.21
   H2O + ADPribose -> AMP + ribose-5-phosphate  (cytosol_0)
   Genes: kb|g.376.peg.188

35. Ribonucleotide reductase: GTP (rxn05234_c0), EC 1.17.4.2
   GTP + trdrd -> H2O + dGTP + trdox  (cytosol_0)
   Genes: kb|g.376.peg.1011

36. dGTP triphosphohydrolase (rxn01352_c0), EC 3.1.5.1
   H2O + dGTP <-> H+ + Deoxyguanosine + Triphosphate  (cytosol_0)
   Genes: kb|g.376.peg.1110

37. ATP:AMP phosphotransferase (rxn00097_c0), EC 2.7.4.3
   ATP + AMP <-> 2 ADP  (cytosol_0)
   Genes: kb|g.376.peg.1626

38. ATP pyrophosphate-lyase (cyclizing) (rxn00065_c0), EC 4.6.1.1
   ATP -> PPi + cAMP  (cytosol_0)
   Genes: kb|g.376.peg.2066

39. 2'-Deoxyguanosine 5'-monophosphate phosphohydrolase (rxn01445_c0), EC 3.1.3.5
   H2O + dGMP -> Phosphate + H+ + Deoxyguanosine  (cytosol_0)
   Genes: kb|g.376.peg.1602

40. ATP:(d)GMP phosphotransferase (rxn01509_c0), EC 2.7.4.12, 2.7.4.8
   ATP + dGMP <-> ADP + dGDP  (cytosol_0)
   Genes: kb|g.376.peg.79

41. 5-Phospho-D-ribosylamine:glycine ligase (ADP-forming) (rxn02895_c0), EC 6.3.4.13
   ATP + Glycine + 5-Phosphoribosylamine <-> ADP + Phosphate + H+ + GAR  (cytosol_0)
   Genes: kb|g.376.peg.1751

42. Adenosine 5'-monophosphate phosphohydrolase (rxn00132_c0), EC 3.1.3.5
   H2O + AMP -> Phosphate + H+ + Adenosine  (cytosol_0)
   Genes: kb|g.376.peg.1602

43. ATP:carbamate phosphotransferase (rxn00114_c0), EC 2.7.2.2
   ATP + CO2 + NH3 <-> ADP + H+ + Carbamoylphosphate  (cytosol_0)
   Genes: kb|g.376.peg.1537

44. ATP phosphohydrolase (protein-secreting) (rxn00062_c0), EC 3.6.1.15, 3.6.1.3, 3.6.1.5
   H2O + ATP -> ADP + Phosphate + H+  (cytosol_0)
   Genes: unknown gene

45. rxn04457 (rxn04457_c0)
   H+ + 5-Hydroxy-2-oxo-4-ureido-2,5-dihydro-1H-imidazole-5-carboxylate -> CO2 + (R)-Allantoin  (cytosol_0)
   Genes: unknown gene

46. rxn04456 (rxn04456_c0), EC 4.1.1.-
   H+ + 5-Hydroxy-2-oxo-4-ureido-2,5-dihydro-1H-imidazole-5-carboxylate -> CO2 + Allantoin  (cytosol_0)
   Genes: unknown gene

47. 1-(5-Phospho-D-ribosyl)-5-amino-4-imidazolecarboxylate carboxy-lyase (rxn02938_c0), EC 4.1.1.21
   H+ + 5'-Phosphoribosyl-4-carboxy-5-aminoimidazole -> CO2 + AIR  (cytosol_0)
   Genes: unknown gene

48. 1-(5'-Phosphoribosyl)-5-amino-4-(N-succinocarboxamide)-imidazole (rxn03136_c0), EC 4.3.2.2
   Fumarate + AICAR -> SAICAR  (cytosol_0)
   Genes: unknown gene

49. ATP:deoxyguanosine 5'-phosphotransferase (rxn01444_c0), EC 2.7.1.113
   ADP + dGMP -> ATP + Deoxyguanosine  (cytosol_0)
   Genes: unknown gene

50. ATP:adenosine 5'-phosphotransferase (rxn00134_c0), EC 2.7.1.20, 2.7.1.74
   ADP + AMP -> ATP + Adenosine  (cytosol_0)
   Genes: unknown gene